Metabolic pathways - Pseudarthrobacter sp. NIBRBAC000502770 (part 1 of 3)
KEGG pathway psnb01100
Organism: Pseudarthrobacter sp. NIBRBAC000502770 (Prokaryotes > Bacteria > Actinomycetota > Pseudarthrobacter)
The steps and any description are KEGG's general ones. This genome's genes are matched to them by orthology.
Only part of this genome's gene assignments is listed here.
Class: Pathway map

Valine/isoleucine biosynthesis, pyruvate => valine / 2-oxobutanoate => isoleucine (module M00019, complete in this genome)
Step 1: Pyruvate <=> (S)-2-Acetolactate. (S)-2-Acetolactate + CO2 <=> 2 Pyruvate (R00226, EC 2.2.1.6). Catalysed by acetolactate synthase I/II/III large subunit: NIBR502770_09740; acetolactate synthase I/III small subunit: ilvN (NIBR502770_09735).
Step 2: (S)-2-Acetolactate <=> 3-Hydroxy-3-methyl-2-oxobutanoic acid (R05071, EC 1.1.1.86). Catalysed by ketol-acid reductoisomerase: ilvC (NIBR502770_09730).
Step 3: 3-Hydroxy-3-methyl-2-oxobutanoic acid => (R)-2,3-Dihydroxy-3-methylbutanoate. (R)-2,3-Dihydroxy-3-methylbutanoate + NADP+ <=> 3-Hydroxy-3-methyl-2-oxobutanoic acid + NADPH + H+ (R04440, EC 1.1.1.86). Catalysed by ketol-acid reductoisomerase: ilvC.
  Alternative to steps 2-3: (S)-2-Acetolactate => (R)-2,3-Dihydroxy-3-methylbutanoate. (R)-2,3-Dihydroxy-3-methylbutanoate + NADP+ <=> (S)-2-Acetolactate + NADPH + H+ (R04439, EC 1.1.1.86). Catalysed by ketol-acid reductoisomerase: ilvC.
Step 4: (R)-2,3-Dihydroxy-3-methylbutanoate <=> 3-Methyl-2-oxobutanoic acid. (R)-2,3-Dihydroxy-3-methylbutanoate <=> 3-Methyl-2-oxobutanoic acid + H2O (R04441, EC 4.2.1.9). Catalysed by dihydroxy-acid dehydratase: ilvD (NIBR502770_09745).
Step 5: 3-Methyl-2-oxobutanoic acid <=> L-Valine. Reaction R01214.
Step 6: New starting compound: 2-Oxobutanoate <=> (S)-2-Aceto-2-hydroxybutanoate. Pyruvate + 2-Oxobutanoate <=> (S)-2-Aceto-2-hydroxybutanoate + CO2 (R08648, EC 2.2.1.6). Catalysed by acetolactate synthase I/II/III large subunit: NIBR502770_09740; acetolactate synthase I/III small subunit: ilvN.
Step 7: (S)-2-Aceto-2-hydroxybutanoate <=> (R)-3-Hydroxy-3-methyl-2-oxopentanoate (R05069, EC 1.1.1.86). Catalysed by ketol-acid reductoisomerase: ilvC.
Step 8: (R)-3-Hydroxy-3-methyl-2-oxopentanoate => (R)-2,3-Dihydroxy-3-methylpentanoate. (R)-2,3-Dihydroxy-3-methylpentanoate + NADP+ <=> (R)-3-Hydroxy-3-methyl-2-oxopentanoate + NADPH + H+ (R05068, EC 1.1.1.86). Catalysed by ketol-acid reductoisomerase: ilvC.
Step 9: (R)-2,3-Dihydroxy-3-methylpentanoate <=> (S)-3-Methyl-2-oxopentanoic acid. (R)-2,3-Dihydroxy-3-methylpentanoate <=> (S)-3-Methyl-2-oxopentanoic acid + H2O (R05070, EC 4.2.1.9). Catalysed by dihydroxy-acid dehydratase: ilvD.
Step 10: (S)-3-Methyl-2-oxopentanoic acid <=> L-Isoleucine. Reaction R02199.

Citrate cycle, first carbon oxidation, oxaloacetate => 2-oxoglutarate (module M00010, complete in this genome)
Step 1: Oxaloacetate + Acetyl-CoA <=> Citrate. Citrate + CoA <=> Acetyl-CoA + H2O + Oxaloacetate (R00351, EC 2.3.3.5). Catalysed by 2-methylcitrate synthase: NIBR502770_04980.
Step 2: Citrate <=> Isocitrate. Reaction R01325 then R01900 or R01324.
Step 3: Isocitrate <=> 2-Oxoglutarate. Isocitrate + NADP+ <=> Oxalosuccinate + NADPH + H+ (R01899, EC 1.1.1.42). Catalysed by isocitrate dehydrogenase: NIBR502770_03060. Then: Oxalosuccinate <=> 2-Oxoglutarate + CO2 (R00268, EC 1.1.1.42). Catalysed by isocitrate dehydrogenase: NIBR502770_03060. Alternatively: Isocitrate + NADP+ <=> 2-Oxoglutarate + CO2 + NADPH + H+ (R00267, EC 1.1.1.42). Catalysed by isocitrate dehydrogenase: NIBR502770_03060.

Pentose phosphate pathway, non-oxidative phase, fructose-6P => ribose-5P (module M00007, complete in this genome)
Step 1: D-Fructose 6-phosphate + D-Glyceraldehyde 3-phosphate <=> D-Erythrose 4-phosphate + D-Xylulose 5-phosphate (R01067, EC 2.2.1.1). Catalysed by transketolase: NIBR502770_19490.
Step 2: D-Erythrose 4-phosphate + D-Fructose 6-phosphate <=> Sedoheptulose 7-phosphate + D-Glyceraldehyde 3-phosphate. Sedoheptulose 7-phosphate + D-Glyceraldehyde 3-phosphate <=> D-Erythrose 4-phosphate + D-Fructose 6-phosphate (R08575, EC 2.2.1.2). Catalysed by transaldolase: tal (NIBR502770_07525).
Step 3: Sedoheptulose 7-phosphate + D-Glyceraldehyde 3-phosphate <=> D-Ribose 5-phosphate + D-Xylulose 5-phosphate (R01641, EC 2.2.1.1). Catalysed by transketolase: NIBR502770_19490.
Step 4: D-Xylulose 5-phosphate <=> D-Ribulose 5-phosphate. Reaction R01529.
Step 5: D-Ribulose 5-phosphate <=> D-Ribose 5-phosphate. D-Ribose 5-phosphate <=> D-Ribulose 5-phosphate (R01056, EC 5.3.1.6). Catalysed by ribose 5-phosphate isomerase B: NIBR502770_09120.

Dissimilatory nitrate reduction, nitrate => ammonia (module M00530, complete in this genome)
Step 1: Nitrate <=> Nitrite. Nitrite + Acceptor + H2O <=> Nitrate + Reduced acceptor (R00798, EC 1.7.99.-). Catalysed by nitrate reductase / nitrite oxidoreductase, beta subunit: narH (NIBR502770_12750); assimilatory nitrate reductase catalytic subunit: NIBR502770_03810; nitrate reductase gamma subunit: narI (NIBR502770_12760). Alternatively: Nitrate + Hydroquinone <=> Nitrite + Quinone + H2O (R09497, EC 1.7.5.1). Catalysed by nitrate reductase / nitrite oxidoreductase, beta subunit: narH; nitrate reductase gamma subunit: narI.
Step 2: Nitrite <=> Ammonia. Ammonia + 3 NAD+ + 2 H2O <=> Nitrite + 3 NADH + 3 H+ (R00787, EC 1.7.1.15). Catalysed by nitrite reductase (NADH) small subunit: nirD (NIBR502770_03745).

Leucine biosynthesis, 2-oxoisovalerate => 2-oxoisocaproate (module M00432, complete in this genome)
Step 1: 3-Methyl-2-oxobutanoic acid + Acetyl-CoA <=> alpha-Isopropylmalate. alpha-Isopropylmalate + CoA <=> Acetyl-CoA + 3-Methyl-2-oxobutanoic acid + H2O (R01213, EC 2.3.3.13). Catalysed by 2-isopropylmalate synthase: leuA (NIBR502770_08125).
Step 2: alpha-Isopropylmalate => (2R,3S)-3-Isopropylmalate. alpha-Isopropylmalate <=> 2-Isopropylmaleate + H2O (R03968, EC 4.2.1.33). Catalysed by 3-isopropylmalate/(R)-2-methylmalate dehydratase large subunit: leuC (NIBR502770_09615); 3-isopropylmalate/(R)-2-methylmalate dehydratase small subunit: leuD (NIBR502770_09610). Then: (2R,3S)-3-Isopropylmalate <=> 2-Isopropylmaleate + H2O (R04001, EC 4.2.1.33). Catalysed by 3-isopropylmalate/(R)-2-methylmalate dehydratase large subunit: leuC; 3-isopropylmalate/(R)-2-methylmalate dehydratase small subunit: leuD.
Step 3: (2R,3S)-3-Isopropylmalate <=> 4-Methyl-2-oxopentanoate. Reaction R04426 then R01652.

UDP-GlcNAc biosynthesis, prokaryotes, Fru-6P => UDP-GlcNAc (module M00909, complete in this genome)
Step 1: D-Fructose 6-phosphate <=> D-Glucosamine 6-phosphate. L-Glutamine + D-Fructose 6-phosphate <=> L-Glutamate + D-Glucosamine 6-phosphate (R00768, EC 2.6.1.16). Catalysed by glutamine---fructose-6-phosphate transaminase (isomerizing): glmS (NIBR502770_12135).
Step 2: D-Glucosamine 6-phosphate <=> alpha-D-Glucosamine 1-phosphate. Reaction R02060.
Step 3: alpha-D-Glucosamine 1-phosphate <=> N-Acetyl-alpha-D-glucosamine 1-phosphate. Acetyl-CoA + alpha-D-Glucosamine 1-phosphate <=> CoA + N-Acetyl-alpha-D-glucosamine 1-phosphate (R05332, EC 2.3.1.157). Catalysed by bifunctional UDP-N-acetylglucosamine pyrophosphorylase / glucosamine-1-phosphate N-acetyltransferase: glmU (NIBR502770_03650).
Step 4: N-Acetyl-alpha-D-glucosamine 1-phosphate <=> UDP-N-acetyl-alpha-D-glucosamine. UTP + N-Acetyl-alpha-D-glucosamine 1-phosphate <=> Diphosphate + UDP-N-acetyl-alpha-D-glucosamine (R00416, EC 2.7.7.23). Catalysed by bifunctional UDP-N-acetylglucosamine pyrophosphorylase / glucosamine-1-phosphate N-acetyltransferase: glmU.

Galactose degradation, Leloir pathway, galactose => alpha-D-glucose-1P (module M00632, complete in this genome)
Step 1: D-Galactose <=> alpha-D-Galactose. Reaction R10619.
Step 2: alpha-D-Galactose <=> alpha-D-Galactose 1-phosphate. ATP + alpha-D-Galactose <=> ADP + alpha-D-Galactose 1-phosphate (R01092, EC 2.7.1.6). Catalysed by galactokinase: galK (NIBR502770_03365).
Step 3: alpha-D-Galactose 1-phosphate + UDP-glucose <=> UDP-alpha-D-galactose + D-Glucose 1-phosphate. Reaction R00955.
Step 4: UDP-alpha-D-galactose <=> UDP-glucose. UDP-glucose <=> UDP-alpha-D-galactose (R00291, EC 5.1.3.2). Catalysed by UDP-glucose 4-epimerase: galE (NIBR502770_11300).

Lipoic acid biosynthesis, plants and bacteria, octanoyl-ACP => dihydrolipoyl-E2/H (module M00881, complete in this genome)
Step 1: Octanoyl-[acp] <=> [Lipoyl-carrier protein E2]-N6-octanoyl-L-lysine. Octanoyl-[acp] + Lipoyl-carrier protein E2 <=> [Lipoyl-carrier protein E2]-N6-octanoyl-L-lysine + Acyl-carrier protein (R12427, EC 2.3.1.181). Catalysed by lipoyl(octanoyl) transferase: lipB (NIBR502770_05375).
Step 2: [Lipoyl-carrier protein E2]-N6-octanoyl-L-lysine <=> Enzyme N6-(dihydrolipoyl)lysine. Reaction R12423.
Step 3: From the substrate of step 1: Octanoyl-[acp] <=> [Glycine cleavage system H]-N6-octanoyl-L-lysine. Octanoyl-[acp] + Glycine cleavage system H <=> [Glycine cleavage system H]-N6-octanoyl-L-lysine + Acyl-carrier protein (R12428, EC 2.3.1.181). Catalysed by lipoyl(octanoyl) transferase: lipB.
Step 4: [Glycine cleavage system H]-N6-octanoyl-L-lysine <=> Dihydrolipoylprotein. Reaction R12424.

Pentose phosphate pathway (Pentose phosphate cycle) (module M00004, partly present)
Step 1: beta-D-Glucose 6-phosphate <=> D-Glucono-1,5-lactone 6-phosphate. Reaction R02736 or R10907.
Step 2: D-Glucono-1,5-lactone 6-phosphate <=> 6-Phospho-D-gluconate. D-Glucono-1,5-lactone 6-phosphate + H2O <=> 6-Phospho-D-gluconate (R02035, EC 3.1.1.31). Catalysed by 6-phosphogluconolactonase: pgl (NIBR502770_07505).
Step 3: 6-Phospho-D-gluconate <=> D-Ribulose 5-phosphate. 6-Phospho-D-gluconate + NADP+ <=> D-Ribulose 5-phosphate + CO2 + NADPH + H+ (R01528, EC 1.1.1.44). Catalysed by 6-phosphogluconate dehydrogenase: gndA (NIBR502770_09320). Alternatively: 6-Phospho-D-gluconate + NAD+ <=> D-Ribulose 5-phosphate + CO2 + NADH + H+ (R10221, EC 1.1.1.343). Catalysed by 6-phosphogluconate dehydrogenase: gndA.
Step 4: D-Ribulose 5-phosphate <=> D-Xylulose 5-phosphate. Reaction R01529.
Step 5: From the product of step 3: D-Ribulose 5-phosphate <=> D-Ribose 5-phosphate. Reaction R01056 (NIBR502770_09120), as in step 5 of module M00007.
Step 6: D-Ribose 5-phosphate + D-Xylulose 5-phosphate <=> Sedoheptulose 7-phosphate + D-Glyceraldehyde 3-phosphate. Reaction R01641 (NIBR502770_19490), as in step 3 of module M00007.
Step 7: Sedoheptulose 7-phosphate + D-Glyceraldehyde 3-phosphate <=> D-Erythrose 4-phosphate + D-Fructose 6-phosphate. Reaction R08575 (tal), as in step 2 of module M00007.
Step 8: D-Erythrose 4-phosphate + D-Xylulose 5-phosphate <=> D-Fructose 6-phosphate + D-Glyceraldehyde 3-phosphate. Reaction R01067 (NIBR502770_19490), as in step 1 of module M00007.
Step 9: D-Fructose 6-phosphate <=> alpha-D-Glucose 6-phosphate. Reaction R13199.
Step 10: alpha-D-Glucose 6-phosphate <=> beta-D-Glucose 6-phosphate. Reaction R02739.

Siroheme biosynthesis, glutamyl-tRNA => siroheme (module M00846, partly present)
Step 1: L-Glutamyl-tRNA(Glu) <=> (S)-4-Amino-5-oxopentanoate. Reaction R04109.
Step 2: (S)-4-Amino-5-oxopentanoate <=> 5-Aminolevulinate. Reaction R02272.
Step 3: 5-Aminolevulinate <=> Porphobilinogen. 2 5-Aminolevulinate <=> Porphobilinogen + 2 H2O (R00036, EC 4.2.1.24). Catalysed by porphobilinogen synthase: hemB (NIBR502770_11085).
Step 4: Porphobilinogen <=> Hydroxymethylbilane. 4 Porphobilinogen + H2O <=> Hydroxymethylbilane + 4 Ammonia (R00084, EC 2.5.1.61). Catalysed by hydroxymethylbilane synthase: hemC (NIBR502770_11095).
Step 5: Hydroxymethylbilane <=> Uroporphyrinogen III. Reaction R03165.
Step 6: Uroporphyrinogen III <=> Precorrin 2. 2 S-Adenosyl-L-methionine + Uroporphyrinogen III <=> 2 S-Adenosyl-L-homocysteine + Precorrin 2 (R03194, EC 2.1.1.107). Catalysed by uroporphyrin-III C-methyltransferase / precorrin-2 dehydrogenase / sirohydrochlorin ferrochelatase: cobA (NIBR502770_13065); uroporphyrin-III C-methyltransferase: cobA (NIBR502770_03735).
Step 7: Precorrin 2 <=> Sirohydrochlorin. Precorrin 2 + NAD+ <=> Sirohydrochlorin + NADH + H+ (R03947, EC 1.3.1.76). Catalysed by uroporphyrin-III C-methyltransferase / precorrin-2 dehydrogenase / sirohydrochlorin ferrochelatase: cobA.
Step 8: Sirohydrochlorin <=> Siroheme. Siroheme + 2 H+ <=> Fe2+ + Sirohydrochlorin (R02864, EC 4.99.1.4). Catalysed by uroporphyrin-III C-methyltransferase / precorrin-2 dehydrogenase / sirohydrochlorin ferrochelatase: cobA.

Deoxyribonucleotide biosynthesis, ADP/GDP/CDP/UDP => dATP/dGTP/dCTP/dUTP (module M00053, partly present)
Step 1: ADP <=> dADP. dADP + Thioredoxin disulfide + H2O <=> Thioredoxin + ADP (R02017, EC 1.17.4.1). Catalysed by ribonucleoside-diphosphate reductase alpha chain: nrdE (NIBR502770_08835); ribonucleoside-diphosphate reductase beta chain: nrdF (NIBR502770_08830).
Step 2: dADP <=> dATP. Reaction R01137.
Step 3: New starting compound: GDP <=> dGDP. dGDP + Thioredoxin disulfide + H2O <=> GDP + Thioredoxin (R02019, EC 1.17.4.1). Catalysed by ribonucleoside-diphosphate reductase alpha chain: nrdE; ribonucleoside-diphosphate reductase beta chain: nrdF.
Step 4: dGDP <=> dGTP. Reaction R01857.
Step 5: New starting compound: CDP <=> dCDP. dCDP + Thioredoxin disulfide + H2O <=> Thioredoxin + CDP (R02024, EC 1.17.4.1). Catalysed by ribonucleoside-diphosphate reductase alpha chain: nrdE; ribonucleoside-diphosphate reductase beta chain: nrdF.
Step 6: dCDP <=> dCTP. Reaction R02326.
Step 7: New starting compound: UDP <=> dUDP. dUDP + Thioredoxin disulfide + H2O <=> Thioredoxin + UDP (R02018, EC 1.17.4.1). Catalysed by ribonucleoside-diphosphate reductase alpha chain: nrdE; ribonucleoside-diphosphate reductase beta chain: nrdF.
Step 8: dUDP <=> dUTP. Reaction R02331.

Trehalose biosynthesis, D-glucose-1P => trehalose (module M00565, partly present)
Step 1: D-Glucose 1-phosphate <=> ADP-glucose. ATP + D-Glucose 1-phosphate <=> Diphosphate + ADP-glucose (R00948, EC 2.7.7.27). Catalysed by glucose-1-phosphate adenylyltransferase: glgC (NIBR502770_07740).
Step 2: ADP-glucose <=> Amylose. Reaction R02421.
Step 3: Amylose <=> Starch (R02110, EC 2.4.1.18). Catalysed by 1,4-alpha-glucan branching enzyme: NIBR502770_01395.
Step 4: Starch <=> Maltodextrin. Reaction R11261.
Step 5: Maltodextrin <=> 1-alpha-D-[(1->4)-alpha-D-Glucosyl](n-1)-alpha-D-glucopyranoside (R01824, EC 5.4.99.15). Catalysed by (1->4)-alpha-D-glucan 1-alpha-D-glucosylmutase: treY (NIBR502770_12115).
Step 6: 1-alpha-D-[(1->4)-alpha-D-Glucosyl](n-1)-alpha-D-glucopyranoside <=> alpha,alpha-Trehalose. 1-alpha-D-[(1->4)-alpha-D-Glucosyl](n-1)-alpha-D-glucopyranoside + H2O <=> alpha,alpha-Trehalose + Maltodextrin (R11256, EC 3.2.1.141). Catalysed by maltooligosyltrehalose trehalohydrolase: treZ (NIBR502770_12110).

Heme biosynthesis, animals and fungi, glycine => heme (module M00868, partly present)
Step 1: Glycine <=> 5-Aminolevulinate. Reaction R00830.
Step 2: 5-Aminolevulinate <=> Porphobilinogen. Reaction R00036 (hemB), as in step 3 of module M00846.
Step 3: Porphobilinogen <=> Hydroxymethylbilane. Reaction R00084 (hemC), as in step 4 of module M00846.
Step 4: Hydroxymethylbilane <=> Uroporphyrinogen III. Reaction R03165.
Step 5: Uroporphyrinogen III <=> Coproporphyrinogen III. Uroporphyrinogen III <=> Coproporphyrinogen III + 4 CO2 (R03197, EC 4.1.1.37). Catalysed by uroporphyrinogen decarboxylase: hemE (NIBR502770_11120).
Step 6: Coproporphyrinogen III <=> Protoporphyrinogen IX. Reaction R03220.
Step 7: Protoporphyrinogen IX <=> Protoporphyrin. Protoporphyrinogen IX + 3 Oxygen <=> Protoporphyrin + 3 Hydrogen peroxide (R03222, EC 1.3.3.4). Catalysed by protoporphyrinogen/coproporphyrinogen III oxidase: hemG (NIBR502770_11115).
Step 8: Protoporphyrin <=> Heme. Reaction R00310.

Thiamine biosynthesis, archaea, AIR (+ NAD+) => TMP/TPP (module M00896, partly present)
Step 1: Glycine + NAD+ <=> ADP-5-ethyl-4-methylthiazole-2-carboxylate. Reaction R12026.
Step 2: ADP-5-ethyl-4-methylthiazole-2-carboxylate <=> 2-(2-Carboxy-4-methylthiazol-5-yl)ethyl phosphate. Reaction R10711.
Step 3: New starting compound: Aminoimidazole ribotide <=> 4-Amino-2-methyl-5-(phosphooxymethyl)pyrimidine. Aminoimidazole ribotide + S-Adenosyl-L-methionine <=> 4-Amino-2-methyl-5-(phosphooxymethyl)pyrimidine + 5'-Deoxyadenosine + L-Methionine + Formate + CO (R03472, EC 4.1.99.17). Catalysed by phosphomethylpyrimidine synthase: thiC (NIBR502770_09470).
Step 4: 4-Amino-2-methyl-5-(phosphooxymethyl)pyrimidine <=> 4-Amino-5-hydroxymethyl-2-methylpyrimidine diphosphate. ATP + 4-Amino-2-methyl-5-(phosphooxymethyl)pyrimidine <=> ADP + 4-Amino-5-hydroxymethyl-2-methylpyrimidine diphosphate (R04509, EC 2.7.4.7). Catalysed by hydroxymethylpyrimidine kinase / phosphomethylpyrimidine kinase / thiamine-phosphate diphosphorylase: thiD (NIBR502770_09025).
Step 5: 4-Amino-5-hydroxymethyl-2-methylpyrimidine diphosphate + 2-(2-Carboxy-4-methylthiazol-5-yl)ethyl phosphate <=> Thiamin monophosphate. 4-Amino-5-hydroxymethyl-2-methylpyrimidine diphosphate + 2-(2-Carboxy-4-methylthiazol-5-yl)ethyl phosphate <=> Thiamin monophosphate + Diphosphate + CO2 (R10712, EC 2.5.1.3). Catalysed by hydroxymethylpyrimidine kinase / phosphomethylpyrimidine kinase / thiamine-phosphate diphosphorylase: thiD.
Step 6: Thiamin monophosphate <=> Thiamin diphosphate. ATP + Thiamin monophosphate <=> ADP + Thiamin diphosphate (R00617, EC 2.7.4.16). Catalysed by thiamine-monophosphate kinase: thiL (NIBR502770_09580).

Thiamine salvage pathway, HMP/HET => TMP (module M00899, partly present)
Step 1: 5-(2-Hydroxyethyl)-4-methylthiazole <=> 4-Methyl-5-(2-phosphooxyethyl)thiazole. Reaction R04448.
Step 2: New starting compound: 4-Amino-5-hydroxymethyl-2-methylpyrimidine <=> 4-Amino-2-methyl-5-(phosphooxymethyl)pyrimidine. ATP + 4-Amino-5-hydroxymethyl-2-methylpyrimidine <=> ADP + 4-Amino-2-methyl-5-(phosphooxymethyl)pyrimidine (R03471, EC 2.7.1.49). Catalysed by hydroxymethylpyrimidine kinase / phosphomethylpyrimidine kinase / thiamine-phosphate diphosphorylase: thiD.
Step 3: 4-Amino-2-methyl-5-(phosphooxymethyl)pyrimidine <=> 4-Amino-5-hydroxymethyl-2-methylpyrimidine diphosphate. Reaction R04509 (thiD), as in step 4 of module M00896.
Step 4: 4-Amino-5-hydroxymethyl-2-methylpyrimidine diphosphate + 4-Methyl-5-(2-phosphooxyethyl)thiazole <=> Thiamin monophosphate. 4-Amino-5-hydroxymethyl-2-methylpyrimidine diphosphate + 4-Methyl-5-(2-phosphooxyethyl)thiazole <=> Diphosphate + Thiamin monophosphate (R03223, EC 2.5.1.3). Catalysed by hydroxymethylpyrimidine kinase / phosphomethylpyrimidine kinase / thiamine-phosphate diphosphorylase: thiD.

Ornithine-ammonia cycle (module M00978, partly present)
Step 1: Ammonia <=> L-Glutamine. Reaction R00253.
Step 2: L-Glutamine <=> Carbamoyl phosphate. 2 ATP + L-Glutamine + HCO3- + H2O <=> 2 ADP + Orthophosphate + L-Glutamate + Carbamoyl phosphate (R00575, EC 6.3.5.5). Catalysed by carbamoyl-phosphate synthase large subunit: carB (NIBR502770_08310); carbamoyl-phosphate synthase small subunit: carA (NIBR502770_08315).
Step 3: Carbamoyl phosphate <=> L-Citrulline. Carbamoyl phosphate + L-Ornithine <=> Orthophosphate + L-Citrulline (R01398, EC 2.1.3.3). Catalysed by ornithine carbamoyltransferase: argF (NIBR502770_04860).
Step 4: L-Citrulline <=> N-(L-Arginino)succinate. Reaction R01954.
Step 5: N-(L-Arginino)succinate <=> L-Arginine. N-(L-Arginino)succinate <=> Fumarate + L-Arginine (R01086, EC 4.3.2.1). Catalysed by argininosuccinate lyase: argH (NIBR502770_04875).
Step 6: L-Arginine <=> CO2 + Ammonia. Reaction R13308.

Guanine ribonucleotide degradation, GMP => Urate (module M00959, partly present)
Step 1: GMP <=> Guanosine. GMP + H2O <=> Guanosine + Orthophosphate (R01227, EC 3.1.3.5). Catalysed by 5'-nucleotidase: NIBR502770_20685.
Step 2: Guanosine <=> Guanine. Guanosine + Orthophosphate <=> Guanine + alpha-D-Ribose 1-phosphate (R02147, EC 2.4.2.1). Catalysed by purine-nucleoside phosphorylase: NIBR502770_03755.
Step 3: Guanine <=> Xanthine. Reaction R01676.
Step 4: Xanthine <=> Urate. Reaction R02103 or R02107.

Further reactions
  Acetyl-[acyl-carrier protein] + Malonyl-[acyl-carrier protein] <=> Acetoacetyl-[acp]. Acetyl-[acyl-carrier protein] + Malonyl-[acyl-carrier protein] <=> Acetoacetyl-[acp] + CO2 + Acyl-carrier protein (R04355, EC 2.3.1.179). Catalysed by 3-oxoacyl-[acyl-carrier-protein] synthase II: NIBR502770_09380.
  Butyryl-[acp] + Malonyl-[acyl-carrier protein] <=> 3-Oxohexanoyl-[acp]. Butyryl-[acp] + Malonyl-[acyl-carrier protein] <=> 3-Oxohexanoyl-[acp] + CO2 + Acyl-carrier protein (R04952, EC 2.3.1.179). Catalysed by 3-oxoacyl-[acyl-carrier-protein] synthase II: NIBR502770_09380.
  Hexanoyl-[acp] + Malonyl-[acyl-carrier protein] <=> 3-Oxooctanoyl-[acp]. Hexanoyl-[acp] + Malonyl-[acyl-carrier protein] <=> 3-Oxooctanoyl-[acp] + CO2 + Acyl-carrier protein (R04957, EC 2.3.1.179). Catalysed by 3-oxoacyl-[acyl-carrier-protein] synthase II: NIBR502770_09380.
  Octanoyl-[acp] + Malonyl-[acyl-carrier protein] <=> 3-Oxodecanoyl-[acp]. Octanoyl-[acp] + Malonyl-[acyl-carrier protein] <=> 3-Oxodecanoyl-[acp] + CO2 + Acyl-carrier protein (R04960, EC 2.3.1.179). Catalysed by 3-oxoacyl-[acyl-carrier-protein] synthase II: NIBR502770_09380.
  Decanoyl-[acp] + Malonyl-[acyl-carrier protein] <=> 3-Oxododecanoyl-[acp]. Decanoyl-[acp] + Malonyl-[acyl-carrier protein] <=> 3-Oxododecanoyl-[acp] + CO2 + Acyl-carrier protein (R04963, EC 2.3.1.179). Catalysed by 3-oxoacyl-[acyl-carrier-protein] synthase II: NIBR502770_09380.
  Dodecanoyl-[acyl-carrier protein] + Malonyl-[acyl-carrier protein] <=> 3-Oxotetradecanoyl-[acp]. Dodecanoyl-[acyl-carrier protein] + Malonyl-[acyl-carrier protein] <=> 3-Oxotetradecanoyl-[acp] + CO2 + Acyl-carrier protein (R04726, EC 2.3.1.179). Catalysed by 3-oxoacyl-[acyl-carrier-protein] synthase II: NIBR502770_09380.
  Tetradecanoyl-[acp] + Malonyl-[acyl-carrier protein] <=> 3-Oxohexadecanoyl-[acp]. Tetradecanoyl-[acp] + Malonyl-[acyl-carrier protein] <=> 3-Oxohexadecanoyl-[acp] + CO2 + Acyl-carrier protein (R04968, EC 2.3.1.179). Catalysed by 3-oxoacyl-[acyl-carrier-protein] synthase II: NIBR502770_09380.
  Acetyl-CoA <=> Malonyl-CoA. ATP + Acetyl-CoA + HCO3- <=> ADP + Orthophosphate + Malonyl-CoA (R00742, EC 6.4.1.2). Catalysed by acetyl-CoA carboxylase biotin carboxyl carrier protein: NIBR502770_02580.
  Propanoyl-CoA <=> (S)-Methylmalonyl-CoA. ATP + Propanoyl-CoA + HCO3- <=> ADP + Orthophosphate + (S)-Methylmalonyl-CoA (R01859, EC 6.4.1.3). Catalysed by propionyl-CoA/long-chain acyl-CoA carboxylase carboxyl transferase subunit: NIBR502770_03875.
  Pyruvate <=> Phosphoenolpyruvate. ATP + Pyruvate + H2O <=> AMP + Phosphoenolpyruvate + Orthophosphate (R00199, EC 2.7.9.2). Catalysed by pyruvate, water dikinase: ppsA (NIBR502770_02365).
  Succinate <=> Succinyl-CoA. ATP + Succinate + CoA <=> ADP + Orthophosphate + Succinyl-CoA (R00405, EC 6.2.1.5). Catalysed by succinyl-CoA synthetase alpha subunit: sucD (NIBR502770_01795); succinyl-CoA synthetase beta subunit: sucC (NIBR502770_01790).
  2-Oxoglutarate <=> L-Glutamate. L-Glutamate + NADP+ + H2O <=> 2-Oxoglutarate + Ammonia + NADPH + H+ (R00248, EC 1.4.1.13, 1.4.1.4). Catalysed by glutamate dehydrogenase (NADP+): NIBR502770_16220; glutamate synthase (NADPH) large chain: gltB (NIBR502770_05870); glutamate synthase (NADPH) small chain: NIBR502770_05875.
  D-Glyceraldehyde 3-phosphate + Glycerone phosphate <=> D-Fructose 1,6-bisphosphate. D-Fructose 1,6-bisphosphate <=> Glycerone phosphate + D-Glyceraldehyde 3-phosphate (R01068, EC 4.1.2.13). Catalysed by fructose-bisphosphate aldolase, class II: fbaA (NIBR502770_20695).
  D-Fructose 1,6-bisphosphate <=> D-Fructose 6-phosphate. D-Fructose 1,6-bisphosphate + H2O <=> D-Fructose 6-phosphate + Orthophosphate (R00762, EC 3.1.3.11). Catalysed by fructose-1,6-bisphosphatase II: glpX (NIBR502770_03475).
  D-Erythrose 4-phosphate + Glycerone phosphate <=> Sedoheptulose 1,7-bisphosphate. Sedoheptulose 1,7-bisphosphate <=> Glycerone phosphate + D-Erythrose 4-phosphate (R01829, EC 4.1.2.13). Catalysed by fructose-bisphosphate aldolase, class II: fbaA.
  GTP <=> Formamidopyrimidine nucleoside triphosphate. GTP + H2O <=> Formamidopyrimidine nucleoside triphosphate (R00428, EC 3.5.4.16). Catalysed by GTP cyclohydrolase IA: folE (NIBR502770_19120).
  Formamidopyrimidine nucleoside triphosphate <=> 2,5-Diaminopyrimidine nucleoside triphosphate. Formamidopyrimidine nucleoside triphosphate + H2O <=> 2,5-Diaminopyrimidine nucleoside triphosphate + Formate (R05046, EC 3.5.4.16). Catalysed by GTP cyclohydrolase IA: folE.
  2,5-Diaminopyrimidine nucleoside triphosphate <=> 2,5-Diamino-6-(5'-triphosphoryl-3',4'-trihydroxy-2'-oxopentyl)-amino-4-oxopyrimidine (R05048, EC 3.5.4.16). Catalysed by GTP cyclohydrolase IA: folE.
  2,5-Diamino-6-(5'-triphosphoryl-3',4'-trihydroxy-2'-oxopentyl)-amino-4-oxopyrimidine <=> 7,8-Dihydroneopterin 3'-triphosphate. 7,8-Dihydroneopterin 3'-triphosphate + H2O <=> 2,5-Diamino-6-(5'-triphosphoryl-3',4'-trihydroxy-2'-oxopentyl)-amino-4-oxopyrimidine (R04639, EC 3.5.4.16). Catalysed by GTP cyclohydrolase IA: folE.
  7,8-Dihydroneopterin <=> 6-(Hydroxymethyl)-7,8-dihydropterin. 7,8-Dihydroneopterin <=> Glycolaldehyde + 6-(Hydroxymethyl)-7,8-dihydropterin (R03504, EC 4.1.2.25). Catalysed by 7,8-dihydroneopterin aldolase/epimerase/oxygenase: folB (NIBR502770_19130).
  6-(Hydroxymethyl)-7,8-dihydropterin <=> 6-Hydroxymethyl-7,8-dihydropterin diphosphate. ATP + 6-(Hydroxymethyl)-7,8-dihydropterin <=> AMP + 6-Hydroxymethyl-7,8-dihydropterin diphosphate (R03503, EC 2.7.6.3). Catalysed by 2-amino-4-hydroxy-6-hydroxymethyldihydropteridine diphosphokinase: folK (NIBR502770_19135).
  6-(Hydroxymethyl)-7,8-dihydropterin <=> Dihydropteroate. 6-(Hydroxymethyl)-7,8-dihydropterin + 4-Aminobenzoate <=> Dihydropteroate + H2O (R03066, EC 2.5.1.15). Catalysed by dihydropteroate synthase: folP (NIBR502770_19125).
  6-Hydroxymethyl-7,8-dihydropterin diphosphate <=> Dihydropteroate. 6-Hydroxymethyl-7,8-dihydropterin diphosphate + 4-Aminobenzoate <=> Diphosphate + Dihydropteroate (R03067, EC 2.5.1.15). Catalysed by dihydropteroate synthase: folP.
  5'-Phosphoribosyl-N-formylglycinamide <=> 2-(Formamido)-N1-(5'-phosphoribosyl)acetamidine. ATP + 5'-Phosphoribosyl-N-formylglycinamide + L-Glutamine + H2O <=> ADP + Orthophosphate + 2-(Formamido)-N1-(5'-phosphoribosyl)acetamidine + L-Glutamate (R04463, EC 6.3.5.3). Catalysed by phosphoribosylformylglycinamidine synthase subunit PurS: purS (NIBR502770_20800); phosphoribosylformylglycinamidine synthase subunit PurQ / glutaminase: purQ (NIBR502770_20795); phosphoribosylformylglycinamidine synthase subunit PurL: purL (NIBR502770_20790).
  1-(5'-Phosphoribosyl)-5-amino-4-(N-succinocarboxamide)-imidazole <=> 1-(5'-Phosphoribosyl)-5-amino-4-imidazolecarboxamide. 1-(5'-Phosphoribosyl)-5-amino-4-(N-succinocarboxamide)-imidazole <=> Fumarate + 1-(5'-Phosphoribosyl)-5-amino-4-imidazolecarboxamide (R04559, EC 4.3.2.2). Catalysed by adenylosuccinate lyase: purB (NIBR502770_17310).
  1-(5'-Phosphoribosyl)-5-amino-4-imidazolecarboxamide <=> 1-(5'-Phosphoribosyl)-5-formamido-4-imidazolecarboxamide. 10-Formyltetrahydrofolate + 1-(5'-Phosphoribosyl)-5-amino-4-imidazolecarboxamide <=> Tetrahydrofolate + 1-(5'-Phosphoribosyl)-5-formamido-4-imidazolecarboxamide (R04560, EC 2.1.2.3). Catalysed by phosphoribosylaminoimidazolecarboxamide formyltransferase / IMP cyclohydrolase: purH (NIBR502770_03050).
  1-(5'-Phosphoribosyl)-5-formamido-4-imidazolecarboxamide <=> IMP. IMP + H2O <=> 1-(5'-Phosphoribosyl)-5-formamido-4-imidazolecarboxamide (R01127, EC 3.5.4.10). Catalysed by phosphoribosylaminoimidazolecarboxamide formyltransferase / IMP cyclohydrolase: purH.
  Phosphoenolpyruvate <=> Pyruvate. ATP + Pyruvate <=> ADP + Phosphoenolpyruvate (R00200, EC 2.7.1.40). Catalysed by pyruvate kinase: pyk (NIBR502770_05880).
  Dolichyl phosphate D-mannose + [Protein]-L-serine <=> (Man)1 (Ser/Thr)1. Dolichyl phosphate D-mannose + [Protein]-L-serine <=> Dolichyl phosphate + G13027 (R07620, EC 2.4.1.109). Catalysed by dolichyl-phosphate-mannose-protein mannosyltransferase: NIBR502770_03585.
  5-Aminopentanoate <=> 5-Oxopentanoate. 5-Aminopentanoate + 2-Oxoglutarate <=> 5-Oxopentanoate + L-Glutamate (R02274, EC 2.6.1.48). Catalysed by 4-aminobutyrate aminotransferase / (S)-3-amino-2-methylpropionate transaminase / 5-aminovalerate transaminase: gabT (NIBR502770_13005).
  (S)-2-Hydroxyglutarate <=> 2-Oxoglutarate. (S)-2-Hydroxyglutarate + Quinone <=> 2-Oxoglutarate + Hydroquinone (R12217, EC 1.1.5.13). Catalysed by (S)-2-hydroxyglutarate dehydrogenase: lhgO (NIBR502770_15200).
